One subsystem of Model Exported from COBRA Toolbox (emilpaulitz/PCM), a genome-scale metabolic model of an organism or community that the file does not name: 27 reactions and 16 genes.

1. Pyr kinase, EC 2.7.1.40
   Adenosine 5-diphosphate + Phosphoenolpyruvate + H+, proton + 0.00453322 prot_G00320 + 0.00651486 prot_G00918 -> Adenosine 5-triphosphate + Pyruvate  (chloroplast)
   Genes: ATCol_0_1G38420 and ATCol_0_3G31320

2. ATP:D-fructose-6-phosphate 1-phosphotransferase, EC 2.7.1.11
   Adenosine 5-triphosphate + H+, proton + D-Fructose 6-phosphate + 0.226403 prot_G00535 -> Adenosine 5-diphosphate + Fructose 1,6-bisphosphate  (chloroplast)
   Genes: ATCol_0_2G28080

3. Pyr kinase, EC 2.7.1.40
   Adenosine 5-diphosphate + Phosphoenolpyruvate + H+, proton + 0.00651486 prot_G00918 + 0.00459929 prot_G01310 -> Adenosine 5-triphosphate + Pyruvate  (chloroplast)
   Genes: ATCol_0_3G31320 and ATCol_0_5G50560

4. ATP:D-fructose-6-phosphate 1-phosphotransferase, EC 2.7.1.11
   Adenosine 5-triphosphate + H+, proton + D-Fructose 6-phosphate + 0.226306 prot_G01220 -> Adenosine 5-diphosphate + Fructose 1,6-bisphosphate  (chloroplast)
   Genes: ATCol_0_5G58700

5. ATP:3-phospho-D-glycerate 1-phosphotransferase (reversible), EC 2.7.2.3
   Adenosine 5-diphosphate + 3-Phospho-D-glyceroyl phosphate + 0.00435667 prot_G00099 -> Adenosine 5-triphosphate + 3-Phosphoglycerate  (chloroplast)
   Genes: ATCol_0_1G50140

6. ATP:3-phospho-D-glycerate 1-phosphotransferase, EC 2.7.2.3
   Adenosine 5-triphosphate + 3-Phosphoglycerate + 0.135432 prot_G00099 -> Adenosine 5-diphosphate + 3-Phospho-D-glyceroyl phosphate  (chloroplast)
   Genes: ATCol_0_1G50140

7. ATP:3-phospho-D-glycerate 1-phosphotransferase (reversible), EC 2.7.2.3
   Adenosine 5-diphosphate + 3-Phospho-D-glyceroyl phosphate + 0.00436922 prot_G00789 -> Adenosine 5-triphosphate + 3-Phosphoglycerate  (chloroplast)
   Genes: ATCol_0_3G21090

8. ATP:3-phospho-D-glycerate 1-phosphotransferase, EC 2.7.2.3
   Adenosine 5-triphosphate + 3-Phosphoglycerate + 0.135823 prot_G00789 -> Adenosine 5-diphosphate + 3-Phospho-D-glyceroyl phosphate  (chloroplast)
   Genes: ATCol_0_3G21090

9. D-glyceraldehyde-3-phosphate:NAD+ oxidoreductase (phosphorylating) (reversible), EC 1.2.1.12, 1.2.1.59
   Nicotinamide adenine dinucleotide - reduced + H+, proton + 3-Phospho-D-glyceroyl phosphate + 0.140667 prot_G00037 -> Orthophosphate + Glyceraldehyde 3-phosphate + Nicotinamide adenine dinucleotide  (chloroplast)
   Genes: ATCol_0_1G24610

10. D-glyceraldehyde-3-phosphate aldose-ketose-isomerase, EC 5.3.1.1
   Glyceraldehyde 3-phosphate + 0.00227774 prot_G00497 -> glycerone phosphate  (chloroplast)
   Genes: ATCol_0_2G27000

11. D-glyceraldehyde-3-phosphate aldose-ketose-isomerase (reversible), EC 5.3.1.1
   glycerone phosphate + 0.00711163 prot_G00497 -> Glyceraldehyde 3-phosphate  (chloroplast)
   Genes: ATCol_0_2G27000

12. D-glyceraldehyde 3-phosphate:NADP+ oxidoreductase, EC 1.2.1.9, 1.2.1.90
   H2O, water + Nicotinamide adenine dinucleotide phosphate + Glyceraldehyde 3-phosphate + 0.448643 prot_standard -> Nicotinamide adenine dinucleotide phosphate - reduced + 2 H+, proton + 3-Phosphoglycerate  (chloroplast)
   Note: Imported from aragem model, gpr from Uniprot

13. D-glyceraldehyde-3-phosphate:NAD+ oxidoreductase (phosphorylating) (reversible), EC 1.2.1.12, 1.2.1.59
   Nicotinamide adenine dinucleotide - reduced + H+, proton + 3-Phospho-D-glyceroyl phosphate + 0.140475 prot_G00163 -> Orthophosphate + Glyceraldehyde 3-phosphate + Nicotinamide adenine dinucleotide  (chloroplast)
   Genes: ATCol_0_1G69980

14. D-glyceraldehyde-3-phosphate:NAD+ oxidoreductase (phosphorylating), EC 1.2.1.12, 1.2.1.59
   Orthophosphate + Glyceraldehyde 3-phosphate + Nicotinamide adenine dinucleotide + 0.0862292 prot_G00037 -> Nicotinamide adenine dinucleotide - reduced + H+, proton + 3-Phospho-D-glyceroyl phosphate  (chloroplast)
   Genes: ATCol_0_1G24610

15. D-fructose-1,6-bisphosphate D-glyceraldehyde-3-phosphate-lyase (glycerone-phosphate-forming) (reversible), EC 4.1.2.13
   4 H+, proton + glycerone phosphate + Glyceraldehyde 3-phosphate + 1.22417 prot_G00567 -> Fructose 1,6-bisphosphate  (chloroplast)
   Genes: ATCol_0_2G15630

16. D-fructose-1,6-bisphosphate D-glyceraldehyde-3-phosphate-lyase (glycerone-phosphate-forming), EC 4.1.2.13
   Fructose 1,6-bisphosphate + 0.151835 prot_G00567 -> 4 H+, proton + glycerone phosphate + Glyceraldehyde 3-phosphate  (chloroplast)
   Genes: ATCol_0_2G15630

17. D-fructose-1,6-bisphosphate D-glyceraldehyde-3-phosphate-lyase (glycerone-phosphate-forming) (reversible), EC 4.1.2.13
   4 H+, proton + glycerone phosphate + Glyceraldehyde 3-phosphate + 1.24014 prot_G00574 -> Fructose 1,6-bisphosphate  (chloroplast)
   Genes: ATCol_0_2G27150

18. D-fructose-1,6-bisphosphate D-glyceraldehyde-3-phosphate-lyase (glycerone-phosphate-forming), EC 4.1.2.13
   Fructose 1,6-bisphosphate + 0.153816 prot_G00574 -> 4 H+, proton + glycerone phosphate + Glyceraldehyde 3-phosphate  (chloroplast)
   Genes: ATCol_0_2G27150

19. D-fructose-1,6-bisphosphate D-glyceraldehyde-3-phosphate-lyase (glycerone-phosphate-forming) (reversible), EC 4.1.2.13
   4 H+, proton + glycerone phosphate + Glyceraldehyde 3-phosphate + 1.24274 prot_G01026 -> Fructose 1,6-bisphosphate  (chloroplast)
   Genes: ATCol_0_4G49800

20. D-fructose-1,6-bisphosphate D-glyceraldehyde-3-phosphate-lyase (glycerone-phosphate-forming), EC 4.1.2.13
   Fructose 1,6-bisphosphate + 0.154139 prot_G01026 -> 4 H+, proton + glycerone phosphate + Glyceraldehyde 3-phosphate  (chloroplast)
   Genes: ATCol_0_4G49800

21. D-glyceraldehyde-3-phosphate:NAD+ oxidoreductase (phosphorylating), EC 1.2.1.12, 1.2.1.59
   Orthophosphate + Glyceraldehyde 3-phosphate + Nicotinamide adenine dinucleotide + 0.0861111 prot_G00163 -> Nicotinamide adenine dinucleotide - reduced + H+, proton + 3-Phospho-D-glyceroyl phosphate  (chloroplast)
   Genes: ATCol_0_1G69980

22. D-phosphoglycerate 2,3-phosphomutase (reversible), EC 5.4.2.11, 5.4.2.12
   3-Phosphoglycerate + 0.0163805 prot_G00091 -> 2-Phosphoglycerate  (chloroplast)
   Genes: ATCol_0_1G29980

23. 2-phospho-D-glycerate hydro-lyase (phosphoenolpyruvate-forming), EC 4.2.1.11
   2-Phosphoglycerate + 0.05175 prot_G00386 -> H2O, water + Phosphoenolpyruvate  (chloroplast)
   Genes: ATCol_0_1G64940

24. 2-phospho-D-glycerate hydro-lyase (phosphoenolpyruvate-forming) (reversible), EC 4.2.1.11
   H2O, water + Phosphoenolpyruvate + 0.349354 prot_G00386 -> 2-Phosphoglycerate  (chloroplast)
   Genes: ATCol_0_1G64940

25. D-phosphoglycerate 2,3-phosphomutase, EC 5.4.2.11, 5.4.2.12
   2-Phosphoglycerate + 0.00271302 prot_G00091 -> 3-Phosphoglycerate  (chloroplast)
   Genes: ATCol_0_1G29980

26. D-phosphoglycerate 2,3-phosphomutase (reversible), EC 5.4.2.11, 5.4.2.12
   3-Phosphoglycerate + 0.016358 prot_G00336 -> 2-Phosphoglycerate  (chloroplast)
   Genes: ATCol_0_1G68600

27. D-phosphoglycerate 2,3-phosphomutase, EC 5.4.2.11, 5.4.2.12
   2-Phosphoglycerate + 0.00270929 prot_G00336 -> 3-Phosphoglycerate  (chloroplast)
   Genes: ATCol_0_1G68600

Subsystem: MetaCyc:glycolysis IV